One subsystem of Path2Models BMID000000142505, a genome-scale metabolic model of Brachyspira pilosicoli WesB: 5 reactions and 7 genes.
The model assigns no subsystems; reactions are grouped by the KEGG pathway of their KEGG reaction, so a group may be only a fragment of its pathway. Arrows are two-way because the pipeline did not curate directions.

reaction | equation | compartment | EC | gene rule | PMID
L-Alanine:NAD+ oxidoreductase (deaminating) | H2O + L-alanine zwitterion + NAD(+) <-> H(+) + NADH(2-) + NH4(+) + pyruvate | intracellular | 1.4.1.1 | WESB_1465 | -
L-glutamate:NAD+ oxidoreductase (deaminating) | H2O + NAD(+) + L-glutamate <-> H(+) + NADH(2-) + NH4(+) + 2-oxoglutarate | intracellular | 1.4.1.2, 1.4.1.3, 1.4.1.4 | WESB_0103 or WESB_1083 or WESB_1738 | -
acetyl-CoA:phosphate acetyltransferase | CoA + acetyl phosphate(2-) <-> acetyl-CoA(4-) + phosphate | intracellular | 2.3.1.8 | WESB_1611 | -
(5-L-glutamyl)-peptide:taurine 5-glutamyltransferase | taurine + (5-L-Glutamyl)-peptide <-> a peptide + 5-Glutamyl-taurine | intracellular | 2.3.2.2 | WESB_1084 | -
ATP:acetate phosphotransferase | acetyl phosphate(2-) + ADP <-> acetate + ATP | intracellular | 2.7.2.1, 2.7.2.15 | WESB_1508 | -

Subsystem: Taurine and hypotaurine metabolism